Pathway: Biosynthesis of nucleotide sugars - Epinephelus lanceolatus (giant grouper)
KEGG pathway ely01250
Organism: Epinephelus lanceolatus (giant grouper) (Eukaryotes > Animals > Fishes > other Teleostei)
The steps and any description are KEGG's general ones. This genome's genes are matched to them by orthology.
Class: Pathway map

CMP-Neu5Ac/Neu5Gc biosynthesis, animals, UDP-GlcNAc => CMP-Neu5Ac => CMP-Neu5Gc (module M00955, complete in this genome):
(1) UDP-N-acetyl-alpha-D-glucosamine => N-Acetyl-D-mannosamine. UDP-N-acetyl-alpha-D-glucosamine + H2O <=> N-Acetyl-D-mannosamine + UDP (R00414, EC 3.2.1.183). Catalysed by bifunctional UDP-N-acetylglucosamine 2-epimerase / N-acetylmannosamine kinase: gne (117255161).
(2) N-Acetyl-D-mannosamine => N-Acetyl-D-mannosamine 6-phosphate. ATP + N-Acetyl-D-mannosamine <=> ADP + N-Acetyl-D-mannosamine 6-phosphate (R02705, EC 2.7.1.60). Catalysed by bifunctional UDP-N-acetylglucosamine 2-epimerase / N-acetylmannosamine kinase: gne.
(3) N-Acetyl-D-mannosamine 6-phosphate => N-Acetylneuraminate 9-phosphate. N-Acetylneuraminate 9-phosphate + Orthophosphate <=> N-Acetyl-D-mannosamine 6-phosphate + Phosphoenolpyruvate + H2O (R04435, EC 2.5.1.56, 2.5.1.57). Catalysed by sialic acid synthase: nansa (117254746).
(4) N-Acetylneuraminate 9-phosphate => N-Acetylneuraminate. N-Acetylneuraminate 9-phosphate + H2O <=> N-Acetylneuraminate + Orthophosphate (R01805, EC 3.1.3.29). Catalysed by N-acylneuraminate-9-phosphatase: nanp (117248584).
(5) N-Acetylneuraminate <=> CMP-N-acetylneuraminate. CTP + N-Acetylneuraminate <=> Diphosphate + CMP-N-acetylneuraminate (R01117, EC 2.7.7.43). Catalysed by N-acylneuraminate/3-deoxy-D-glycero-D-galacto-nononate cytidylyltransferase: cmasa (117246230).
(6) CMP-N-acetylneuraminate <=> CMP-N-glycoloylneuraminate. Reaction R01115. No gene is listed for this step.

UDP-GlcNAc biosynthesis, eukaryotes, Fru-6P => UDP-GlcNAc (module M00892, complete in this genome):
(1) D-Fructose 6-phosphate => D-Glucosamine 6-phosphate. L-Glutamine + D-Fructose 6-phosphate <=> L-Glutamate + D-Glucosamine 6-phosphate (R00768, EC 2.6.1.16). Catalysed by glutamine---fructose-6-phosphate transaminase (isomerizing): gfpt1 (117252824), gfpt2 (117260453).
(2) D-Glucosamine 6-phosphate => N-Acetyl-D-glucosamine 6-phosphate. Acetyl-CoA + D-Glucosamine 6-phosphate <=> CoA + N-Acetyl-D-glucosamine 6-phosphate (R02058, EC 2.3.1.4). Catalysed by glucosamine-phosphate N-acetyltransferase: gnpnat1 (117247943).
(3) N-Acetyl-D-glucosamine 6-phosphate <=> N-Acetyl-alpha-D-glucosamine 1-phosphate (R08193, EC 5.4.2.3). Catalysed by phosphoacetylglucosamine mutase: pgm3 (117271257).
(4) N-Acetyl-alpha-D-glucosamine 1-phosphate => UDP-N-acetyl-alpha-D-glucosamine. UTP + N-Acetyl-alpha-D-glucosamine 1-phosphate <=> Diphosphate + UDP-N-acetyl-alpha-D-glucosamine (R00416, EC 2.7.7.23). Catalysed by UDP-N-acetylglucosamine/UDP-N-acetylgalactosamine diphosphorylase: uap1 (117254376), uap1l1 (117269294).

UDP-Glc biosynthesis, Glc => UDP-Glc (module M00549, complete in this genome):
(1) alpha-D-Glucose => alpha-D-Glucose 6-phosphate. ATP + alpha-D-Glucose <=> ADP + alpha-D-Glucose 6-phosphate (R01786, EC 2.7.1.1, 2.7.1.2). Catalysed by hexokinase: hk2 (117252666), 117255022, hk1 (117255034), 117255306, 117272382; glucokinase: gck (117252119).
(2) alpha-D-Glucose 6-phosphate => D-Glucose 1-phosphate. D-Glucose 1-phosphate <=> alpha-D-Glucose 6-phosphate (R00959, EC 5.4.2.2). Catalysed by phosphoglucomutase: pgm1 (117254404), 117271579; phosphoglucomutase / phosphopentomutase: pgm2 (117256042).
(3) D-Glucose 1-phosphate => UDP-glucose. UTP + D-Glucose 1-phosphate <=> Diphosphate + UDP-glucose (R00289, EC 2.7.7.9). Catalysed by UTP--glucose-1-phosphate uridylyltransferase: ugp2b (117248726), 117255460.

GDP-Man biosynthesis, Man => GDP-Man (module M01015, complete in this genome):
(1) D-Mannose => D-Mannose 6-phosphate. ATP + D-Mannose <=> ADP + D-Mannose 6-phosphate (R01326, EC 2.7.1.1). Catalysed by hexokinase: hk2, 117255022, hk1, 117255306, 117272382.
(2) D-Mannose 6-phosphate <=> D-Mannose 1-phosphate (R01818, EC 5.4.2.8). Catalysed by phosphomannomutase: pmm2 (117255196), pmm1 (117267830).
(3) D-Mannose 1-phosphate => GDP-mannose. GTP + D-Mannose 1-phosphate <=> Diphosphate + GDP-mannose (R00885, EC 2.7.7.13). Catalysed by mannose-1-phosphate guanylyltransferase: gmppaa (117251722), gmppb (117257408).

UDP-Gal biosynthesis, Gal => UDP-Gal (module M00554, complete in this genome):
(1) alpha-D-Galactose => alpha-D-Galactose 1-phosphate. ATP + alpha-D-Galactose <=> ADP + alpha-D-Galactose 1-phosphate (R01092, EC 2.7.1.6). Catalysed by galactokinase: galk1 (117247438), 117247472.
(2) alpha-D-Galactose 1-phosphate => UDP-alpha-D-galactose. UDP-glucose + alpha-D-Galactose 1-phosphate <=> D-Glucose 1-phosphate + UDP-alpha-D-galactose (R00955, EC 2.7.7.12). Catalysed by UDPglucose--hexose-1-phosphate uridylyltransferase: galt (117269328).

GDP-L-Fuc biosynthesis, GDP-Man => GDP-L-Fuc (module M01016, complete in this genome):
(1) GDP-mannose => GDP-4-dehydro-6-deoxy-D-mannose. GDP-mannose <=> GDP-4-dehydro-6-deoxy-D-mannose + H2O (R00888, EC 4.2.1.47). Catalysed by GDPmannose 4,6-dehydratase: gmds (117253753).
(2) GDP-4-dehydro-6-deoxy-D-mannose => GDP-L-fucose. GDP-L-fucose + NADP+ <=> GDP-4-dehydro-6-deoxy-D-mannose + NADPH + H+ (R05692, EC 1.1.1.271). Catalysed by GDP-L-fucose synthase: 117246841, 117268874.

GDP-L-Fuc biosynthesis, L-Fuc => GDP-L-Fuc (module M01001, complete in this genome):
(1) L-Fucose => L-Fucose 1-phosphate. ATP + L-Fucose <=> ADP + L-Fucose 1-phosphate (R03161, EC 2.7.1.52). Catalysed by fucokinase: 117261974.
(2) L-Fucose 1-phosphate => GDP-L-fucose. GTP + L-Fucose 1-phosphate <=> Diphosphate + GDP-L-fucose (R01951, EC 2.7.7.30). Catalysed by fucose-1-phosphate guanylyltransferase: fpgt (117253771).

UDP-Xyl/L-Ara biosynthesis, UDP-Glc => UDP-Xyl => UDP-L-Ala (module M00997, partly present):
(1) UDP-glucose => UDP-glucuronate. UDP-glucose + H2O + 2 NAD+ <=> UDP-glucuronate + 2 NADH + 2 H+ (R00286, EC 1.1.1.22). Catalysed by UDPglucose 6-dehydrogenase: ugdh (117255529).
(2) UDP-glucuronate => UDP-D-xylose. UDP-glucuronate <=> UDP-D-xylose + CO2 (R01384, EC 4.1.1.35). Catalysed by UDP-glucuronate decarboxylase: uxs1 (117251305).
(3) UDP-D-xylose <=> UDP-L-arabinose. Reaction R01473. No gene is listed for this step.

UDP-GlcA biosynthesis, myo-inositol => GlcA => UDP-GlcA (module M00994, partly present):
(1) myo-Inositol => D-Glucuronate. myo-Inositol + Oxygen <=> D-Glucuronate + H2O (R01184, EC 1.13.99.1). Catalysed by inositol oxygenase: miox (117262133).
(2) D-Glucuronate => D-Glucuronate 1-phosphate. ATP + D-Glucuronate <=> ADP + D-Glucuronate 1-phosphate (R01476, EC 2.7.1.43). Catalysed by glucuronokinase: gkup (117259393).
(3) D-Glucuronate 1-phosphate => UDP-glucuronate. Reaction R01381. No gene is listed for this step.

Further reactions:
- dTDP-glucose => dTDP-4-oxo-6-deoxy-D-glucose. dTDP-glucose <=> dTDP-4-oxo-6-deoxy-D-glucose + H2O (R06513, EC 4.2.1.46). Catalysed by dTDP-glucose 4,6-dehydratase: tgds (117255332).
- D-Fructose 6-phosphate <=> D-Mannose 6-phosphate. D-Mannose 6-phosphate <=> D-Fructose 6-phosphate (R00772, EC 5.3.1.8). Catalysed by mannose-6-phosphate isomerase: mpi (117262583).
- N-Acetyl-alpha-D-galactosamine 1-phosphate => UDP-N-acetyl-D-galactosamine. UTP + N-Acetyl-alpha-D-galactosamine 1-phosphate <=> Diphosphate + UDP-N-acetyl-D-galactosamine (R10183, EC 2.7.7.83). Catalysed by UDP-N-acetylglucosamine/UDP-N-acetylgalactosamine diphosphorylase: uap1, uap1l1.
- D-Mannose 6-phosphate => 3-Deoxy-D-glycero-D-galacto-non-2-ulopyranosonate 9-phosphate. Phosphoenolpyruvate + D-Mannose 6-phosphate + H2O <=> 3-Deoxy-D-glycero-D-galacto-non-2-ulopyranosonate 9-phosphate + Orthophosphate (R11439, EC 2.5.1.132). Catalysed by sialic acid synthase: nansa.
- 3-Deoxy-D-glycero-D-galacto-non-2-ulopyranosonate => CMP-3-deoxy-D-glycero-D-galacto-non-2-ulopyranosonate. CTP + 3-Deoxy-D-glycero-D-galacto-non-2-ulopyranosonate <=> Diphosphate + CMP-3-deoxy-D-glycero-D-galacto-non-2-ulopyranosonate (R11441, EC 2.7.7.92). Catalysed by N-acylneuraminate/3-deoxy-D-glycero-D-galacto-nononate cytidylyltransferase: cmasa.
- N-Acetyl-D-glucosamine => N-Acetyl-D-glucosamine 6-phosphate. ATP + N-Acetyl-D-glucosamine <=> ADP + N-Acetyl-D-glucosamine 6-phosphate (R01201, EC 2.7.1.59). Catalysed by N-acetylglucosamine kinase: nagk (117272889).
- UDP-glucose <=> UDP-alpha-D-galactose (R00291, EC 5.1.3.2). Catalysed by UDP-glucose 4-epimerase: gale (117266797).
- alpha-D-Glucose 6-phosphate <=> D-Fructose 6-phosphate (R13199, EC 5.3.1.9). Catalysed by glucose-6-phosphate isomerase: gpib (117257005), gpia (117262493).
- D-Fructose => D-Fructose 6-phosphate. ATP + D-Fructose <=> ADP + D-Fructose 6-phosphate (R00760, EC 2.7.1.1). Catalysed by hexokinase: hk2, 117255022, hk1, 117255306, 117272382.
- D-Glucosamine => D-Glucosamine 6-phosphate. ATP + D-Glucosamine <=> ADP + D-Glucosamine 6-phosphate (R01961, EC 2.7.1.1). Catalysed by hexokinase: hk2, 117255022, hk1, 117255306, 117272382.
- N-Acetyl-D-galactosamine => N-Acetyl-alpha-D-galactosamine 1-phosphate. N-Acetyl-D-galactosamine + ATP <=> N-Acetyl-alpha-D-galactosamine 1-phosphate + ADP (R08967, EC 2.7.1.157). Catalysed by N-acetylgalactosamine kinase: galk2 (117261859).

Modules complete in this genome:
- UDP-Glc biosynthesis, Glc => UDP-Glc (M00549)
- UDP-Gal biosynthesis, Gal => UDP-Gal (M00554)
- UDP-GlcNAc biosynthesis, eukaryotes, Fru-6P => UDP-GlcNAc (M00892)
- CMP-Neu5Ac/Neu5Gc biosynthesis, animals, UDP-GlcNAc => CMP-Neu5Ac => CMP-Neu5Gc (M00955)
- GDP-L-Fuc biosynthesis, GDP-Man => GDP-L-Fuc (M01016)
- UDP-GlcNAc biosynthesis, GlcNAc => UDP-GlcNAc (M01003)
- GDP-Man biosynthesis, Man => GDP-Man (M01015)
- GDP-L-Fuc biosynthesis, L-Fuc => GDP-L-Fuc (M01001)
- GDP-Man biosynthesis, Fru-6P => GDP-Man (M01000)
